One subsystem of Path2Models BMID000000142335, a genome-scale metabolic model of Mycobacterium tuberculosis 7199-99: 6 reactions and 10 genes.
The model assigns no subsystems; reactions are grouped by the KEGG pathway of their KEGG reaction, so a group may be only a fragment of its pathway. Arrows are two-way because the pipeline did not curate directions.

reaction | equation | compartment | EC | gene rule | PMID
UDP-N-acetylmuramoyl-L-alanine:D-glutamate ligase(ADP-forming) | H(+) + ADP + phosphate + UDP-N-acetylmuramoyl-L-alanyl-D-glutamate(4-) <=> UDP-N-acetylmuramoyl-L-alaninate(3-) + ATP + D-glutamate | intracellular | 6.3.2.9 | MT7199_2186 | -
glutamate racemase | L-glutamate <=> D-glutamate | intracellular | 5.1.1.3 | MT7199_1370 | -
UDP-N-acetylmuramate:L-alanine ligase (ADP-forming) | H(+) + UDP-N-acetylmuramoyl-L-alaninate(3-) + ADP + phosphate <=> ATP + L-alanine zwitterion + UDP-N-acetyl-alpha-D-muramate | intracellular | 6.3.2.8 | MT7199_2183 | -
L-Glutamine amidohydrolase | H2O + L-glutamine zwitterion <=> NH4(+) + L-glutamate | intracellular | 1.4.1.13, 1.4.7.1, 3.5.1.2, 3.5.1.38, 4.3.3.6, 6.3.5.4, 6.3.5.5 | MT7199_1904 or MT7199_2251 or MT7199_2253 or MT7199_2892 | -
L-glutamate:NAD+ oxidoreductase (deaminating) | H2O + NAD(+) + L-glutamate <=> H(+) + NADH(2-) + NH4(+) + 2-oxoglutarate | intracellular | 1.4.1.2, 1.4.1.3, 1.4.1.4 | MT7199_2509 or MT7199_3927 or MT7199_3928 | -
L-Glutamate:NADP+ oxidoreductase (deaminating) | H2O + NADP(+) + L-glutamate <=> H(+) + NH4(+) + 2-oxoglutarate + NADPH | intracellular | 1.4.1.13, 1.4.1.2, 1.4.1.3, 1.4.1.4 | MT7199_2509 or MT7199_3927 or MT7199_3928 | -

Subsystem: D-Glutamine and D-glutamate metabolism